coumarins biosynthesis (engineered) in Nostoc punctiforme
Subsystem of Nostoc-punctiforme (paromita98/RECONSTRUCTION-OF-GENOME-SCALE-METABOLIC-MODEL), a genome-scale metabolic model of Nostoc punctiforme. It holds 9 reactions and 4 genes.

reaction | equation | compartment | EC | gene rule | PMID
rxn00495_c0: L-phenylalanine ammonia-lyase (trans-cinnamate-forming) | L-Phenylalanine → NH3 + (E)-Cinnamate | cytosol | 4.3.1.25, 4.3.1.24 | NC_010628_1_2512800_2511094 | -
rxn01613_c0: trans-Cinnamate:CoA ligase (AMP-forming) | ATP + CoA + (E)-Cinnamate → PPi + H+ + AMP + Cinnamoyl-CoA | cytosol | 6.2.1.12 | - | -
rxn01182_c0: 4-Coumarate:CoA ligase (AMP-forming) | ATP + CoA + 4-Coumarate → PPi + H+ + AMP + 4-Coumaroyl-CoA | cytosol | 6.2.1.12 | - | -
rxn01427_c0: Caffeate:CoA ligase (AMP-forming) | ATP + CoA + Caffeate → PPi + H+ + AMP + Caffeoyl-CoA | cytosol | 6.2.1.12 | - | -
rxn01426_c0: S-Adenosyl-L-methionine:caffeoyl-CoA 3-O-methyltransferase | S-Adenosyl-L-methionine + Caffeoyl-CoA ⇌ H+ + S-Adenosyl-homocysteine + Feruloyl-CoA | cytosol | 2.1.1.104 | NC_010628_1_4522002_4521349 or NC_010628_1_4637870_4637223 | -
rxn04432_c0: S-adenosyl-L-methionine:caffeoyl-CoA 3-O-methyltransferase | S-Adenosyl-L-methionine + 5-Hydroxyferuloyl-CoA ⇌ 2 H+ + S-Adenosyl-homocysteine + Sinapoyl-CoA | cytosol | 2.1.1.104 | NC_010628_1_4522002_4521349 or NC_010628_1_4637870_4637223 | -
rxn01571_c0: Ferulate:CoA ligase (AMP-forming) | ATP + CoA + Ferulate → PPi + H+ + AMP + Feruloyl-CoA | cytosol | 6.2.1.34 | NC_010628_1_2510870_2509419 | -
rxn01590_c0: Sinapate:CoA ligase (AMP-forming) | ATP + CoA + Sinapate → PPi + H+ + AMP + Sinapoyl-CoA | cytosol | 6.2.1.12 | - | -
rxn04437_c0: 4-coumarate:CoA ligase (AMP-forming) | ATP + CoA + 5-Hydroxyferulate → PPi + AMP + 5-Hydroxyferuloyl-CoA | cytosol | 6.2.1.12 | - | -